AGORA2 Escherichia coli DEC7B: Others
Organism: Escherichia coli DEC7B
6 reactions and 8 genes.

1. Carnityl-CoA dehydratse (CRNCDH), EC 4.2.1.149
   L-Carnitinyl-CoA <=> crotonobetainyl-CoA + H2O  (cytosol)
   Genes: WP_001295419.1 or ECDEC7B_RS23450

2. 2,3-dihydroxybenzoate adenylate synthase (DHBS), EC 2.7.7.58
   2,3-Dihydroxybenzoate + ATP + H+ => (2,3-Dihydroxybenzoyl)adenylate + Diphosphate  (cytosol)
   Genes: ECDEC7B_RS20645

3. Protein arginine iminohydrolase (PARGIH)
   L-Arginyl-Protein + H2O + H+ <=> Ammonium + Protein L-citrulline  (cytosol)
   Genes: ECDEC7B_RS20960

4. NADPH protein-disulfide oxidoreductase (PRODTHLOX)
   NADP+ + Protein dithiol <=> H+ + NADPH + Protein disulfide  (cytosol)
   Genes: ECDEC7B_RS03240

5. triphosphoribosyl-dephospho-CoA synthase (TPRDPCOAS)
   ATP + Dephospho-CoA + H+ <=> Adenine + 2-(5-triphosphoribosyl)-3-dephospho-CoA  (cytosol)
   Genes: WP_001295473.1 or ECDEC7B_RS11255

6. Peptide-methionine thioredoxin-disulfide S-oxidoreductase (TRDOXOX)
   H2O + Peptide-L-methionine + Oxidized thioredoxin <=> Peptide-L-methionine (R)-S-oxide + Reduced thioredoxin  (cytosol)
   Genes: ECDEC7B_RS14830

Genes: WP_001295419.1, ECDEC7B_RS23450, ECDEC7B_RS20645, ECDEC7B_RS20960, ECDEC7B_RS03240, WP_001295473.1, ECDEC7B_RS11255, ECDEC7B_RS14830